KBase model GCF_000146165.2: Porphyrin and chlorophyll metabolism
Organism: Shewanella oneidensis MR-1
26 reactions and 22 genes.
The model file names no subsystems; reactions are grouped by the subsystem or pathway that their identifiers have in BiGG, VMH, KEGG or MetaCyc, so a group may be only a fragment of its pathway.

1. Uroporphyrinogen I carboxy-lyase (rxn03384_c0), EC 4.1.1.37
   4 H+ + UroporphyrinogenI <-> 4 CO2 + CoproporphyrinogenI  (cytosol)
   Genes: SO_0435

2. ATP:cob(I)yrinic acid-a,c-diamide Cobeta-adenosyltransferase (rxn03535_c0), EC 2.5.1.17
   ATP + H+ + Cob(I)yrinate diamide <-> Triphosphate + Adenosyl cobyrinate diamide  (cytosol)
   Genes: SO_1039

3. ATP:cobinamide Cobeta-adenosyltransferase (rxn05029_c0), EC 2.5.1.17
   ATP + H+ + Cobinamide <-> Triphosphate + Adenosyl cobinamide  (cytosol)
   Genes: SO_1039

4. Adenosyl cobinamide kinase (rxn03536_c0), EC 2.7.1.156
   ATP + Adenosyl cobinamide <-> ADP + H+ + Adenosyl cobinamide phosphate  (cytosol)
   Genes: SO_1037

5. adenosylcobyric acid:(R)-1-aminopropan-2-yl phosphate ligase (rxn04384_c0), EC 6.3.1.10
   ATP + (R)-1-Aminopropan-2-yl phosphate + Adenosylcobyric acid <-> ADP + Phosphate + H+ + Adenosyl cobinamide phosphate  (cytosol)
   Genes: SO_1321

6. Adenosyl cobinamide phosphate guanyltransferase (rxn03537_c0), EC 2.7.7.62
   GTP + Adenosyl cobinamide phosphate <-> PPi + H+ + Adenosylcobinamide-GDP  (cytosol)
   Genes: SO_1037

7. Adenosylcobalamin 5'-phosphate synthase (rxn03538_c0), EC 2.7.8.26
   alpha-Ribazole + Adenosylcobinamide-GDP <-> H+ + GMP + Calomide  (cytosol)
   Genes: SO_1036

8. rxn04413 (rxn04413_c0), EC 2.7.1.156
   GTP + Adenosyl cobinamide <-> GDP + H+ + Adenosyl cobinamide phosphate  (cytosol)
   Genes: SO_1037

9. adenosylcobyric acid:(R)-1-aminopropan-2-ol ligase (ADP-forming) (rxn05054_c0), EC 6.3.1.10
   ATP + 1-Aminopropan-2-ol + Adenosylcobyric acid <-> ADP + Phosphate + H+ + Adenosyl cobinamide  (cytosol)
   Genes: SO_1321

10. adenosylcobyric acid synthase (glutamine-hydrolysing) (rxn03540_c0), EC 6.3.5.10
   4 H2O + 4 ATP + 4 L-Glutamine + Adenosyl cobyrinate diamide <-> 4 ADP + 4 Phosphate + 4 L-Glutamate + 4 H+ + Adenosylcobyric acid  (cytosol)
   Genes: SO_1038

11. L-Glutamate:tRNA(Glu) ligase (AMP-forming) (rxn06937_c0), EC 6.1.1.17, 6.1.1.24
   ATP + L-Glutamate + tRNA-Glu -> PPi + AMP + H+ + L-Glutamyl-tRNA-Glu  (cytosol)
   Genes: SO_3130

12. L-glutamate-semialdehyde: NADP+ oxidoreductase(L-glutamyl-tRNA(Glu)-forming) (rxn06591_c0), EC 1.2.1.70
   NADPH + H+ + L-Glutamyl-tRNA-Glu <-> NADP + L-Glutamate1-semialdehyde + tRNA-Glu  (cytosol)
   Genes: SO_3834

13. (S)-4-Amino-5-oxopentanoate 4,5-aminomutase (rxn01629_c0), EC 5.4.3.8
   5-Aminolevulinate <-> L-Glutamate1-semialdehyde  (cytosol)
   Genes: SO_1300

14. 5-aminolevulinate hydro-lyase (adding 5-aminolevulinate and cyclizing; porphobilinogen-forming) (rxn00029_c0), EC 4.2.1.24
   2 5-Aminolevulinate -> 2 H2O + H+ + Porphobilinogen  (cytosol)
   Genes: SO_4208 and SO_2587

15. porphobilinogen:(4-[2-carboxyethyl]-3-[carboxymethyl]pyrrol-2-yl)methyltransferase (hydrolysing) (rxn00060_c0), EC 2.5.1.61, 4.3.1.8
   H2O + 4 Porphobilinogen -> 4 NH3 + Hydroxymethylbilane  (cytosol)
   Genes: SO_4313

16. Hydroxymethylbilane hydro-lyase(cyclizing) (rxn02264_c0), EC 4.2.1.75
   Hydroxymethylbilane <-> H2O + UroporphyrinogenIII  (cytosol)
   Genes: SO_4314

17. Uroporphyrinogen-III carboxy-lyase (rxn02288_c0), EC 4.1.1.37
   4 H+ + UroporphyrinogenIII <-> 4 CO2 + CoproporphyrinogenIII  (cytosol)
   Genes: SO_0435

18. coproporphyrinogen-III:S-adenosyl-L-methionine oxidoreductase(decarboxylating) (rxn04704_c0), EC 1.3.98.3, 1.3.99.22
   2 S-Adenosyl-L-methionine + CoproporphyrinogenIII <-> 2 CO2 + 2 L-Methionine + ProtoporphyrinogenIX + 2 5'-Deoxyadenosine  (cytosol)
   Genes: SO_4730

19. Coproporphyrinogen:oxygen oxidoreductase(decarboxylating) (rxn02303_c0), EC 1.3.3.3
   O2 + 2 H+ + CoproporphyrinogenIII <-> 2 H2O + 2 CO2 + ProtoporphyrinogenIX  (cytosol)
   Genes: SO_0038

20. Nicotinate-nucleotide:dimethylbenzimidazole phospho-D-ribosyltransferase (rxn02897_c0), EC 2.4.2.21
   Nicotinate ribonucleotide + Dimethylbenzimidazole <-> H+ + Niacin + alpha-Ribazole 5'-phosphate  (cytosol)
   Genes: SO_1035

21. alpha-ribazole 5-phosphate phosphatase (rxn03150_c0), EC 3.1.3.73
   H2O + alpha-Ribazole 5'-phosphate -> Phosphate + alpha-Ribazole  (cytosol)
   Genes: SO_1031

22. S-Adenosyl-L-methionine:uroporphyrin-III C-methyltransferase (rxn02056_c0), EC 4.99.1.4
   2 H+ + Siroheme <-> Sirohydrochlorin + Fe2+  (cytosol)
   Genes: SO_3108

23. Fe(II):oxygen oxidoreductase (rxn00056_c0), EC 1.16.3.1
   O2 + 4 H+ + 4 Fe2+ <-> 2 H2O + 4 fe3  (cytosol)
   Genes: SO_1158

24. protoheme ferro-lyase (protoporphyrin-forming) (rxn00224_c0), EC 4.99.1.1
   Protoporphyrin + Fe2+ <-> Heme + 2 H+  (cytosol)
   Genes: SO_3348 and SO_2019

25. protoheme IX farnesyltransferase (rxn08707_c0), EC 2.5.1.-
   H2O + Heme + Farnesyldiphosphate <-> PPi + H+ + hemeO  (cytosol)
   Genes: SO_4614

26. S-Adenosyl-L-methionine:uroporphyrin-III C-methyltransferase (rxn02774_c0), EC 1.3.1.76
   NAD + Precorrin 2 -> NADH + 2 H+ + Sirohydrochlorin  (cytosol)